Peptidoglycan biosynthesis in Helicobacter pylori
Subsystem of 210.8698 (emmamglass/PATHGENN), a genome-scale metabolic model of Helicobacter pylori. It holds 6 reactions and 8 genes.
The model file names no subsystems; reactions are grouped by the subsystem or pathway that their identifiers have in BiGG, VMH, KEGG or MetaCyc, so a group may be only a fragment of its pathway.
Identifiers like hpp:HPP12_0749 are KEGG genes, often of other species, which seem to stand in for this genome's matching genes.

- UDP-N-acetylmuramoyl-L-alanyl-D-glutamyl-L-lysine + ATP + Ala-Ala <-> UDP-N-acetylmuramoyl-L-alanyl-D-glutamyl-L-lysyl-D-alanyl-D-alanine + ADP + Phosphate + H+ in the cytosol. Udp-N-Acetylmuramoyl-L-Alanyl-D-Glutamyl-L-Lysine:Alanyl-D-Alanine Ligase (Adp-Forming) (EC 6.3.2.10), encoded by hpp:HPP12_0749 or slac:SKTS_14590 or hmo:HM1_1592.
- Bactoprenyl diphosphate + H2O -> Undecaprenylphosphate + Phosphate + 2 H+ in the cytosol. Undecaprenyl-diphosphate phosphohydrolase (EC 3.6.1.27), encoded by hex:HPF57_0871 or hcm:HCD_02085.
- UDPMurAc(oyl-L-Ala-D-gamma-Glu-L-Lys-D-Ala-D-Ala) + Undecaprenylphosphate <-> MurAc(oyl-L-Ala-D-gamma-Glu-L-Lys-D-Ala-D-Ala)-diphospho- undecaprenol + UMP in the cytosol. Udpmurac(Oyl-L-Ala-D-Gamma-Glu-L-Lys-D-Ala-D-Ala):Undecaprenyl-Phosphate Phospho-N-Acetylmuramoyl-Pentapeptide-Transferase (EC 2.7.8.13), encoded by heb:U063_0801.
- Undecaprenylphosphate + UDP-N-acetylmuramoyl-L-alanyl-D-glutamyl-6-carboxy-L-lysyl-D-alanyl- D-alanine <-> UMP + Undecaprenyl-diphospho-N-acetylmuramoyl-L-alanyl-D-glutamyl-meso-2-6-diaminopimeloyl-D-alanyl-D-alanine in the cytosol. Udp-N-Acetylmuramoyl-L-Alanyl-Gamma-D-Glutamyl-Meso-2,6-Diaminopimeloyl-D-Alanyl-D-Alanine:Undecaprenyl-Phosphate Phospho-N-Acetylmuramoyl-Pentapeptide-Transferase (EC 2.7.8.13), encoded by heb:U063_0801.
- Undecaprenyl-diphospho-N-acetylmuramoyl-L-alanyl-D-glutamyl-meso-2-6-diaminopimeloyl-D-alanyl-D-alanine + UDP-N-acetylglucosamine <-> Undecaprenyl-diphospho-N-acetylmuramoyl--N-acetylglucosamine-L-ala-D-glu-meso-2-6-diaminopimeloyl-D-ala-D-ala + UDP in the cytosol. Udp-N-Acetyl-D-Glucosamine:Undecaprenyl-Diphospho-N-Acetylmuramoyl-L-Alanyl-Gamma-D-Glutamyl-Meso-2,6-Diaminopimeloyl-D-Alanyl-D-Alanine 4-Beta-N-Acetylglucosaminlytransferase (EC 2.4.1.227), encoded by lxy:O159_16300 or hpy:HP1155.
- MurAc(oyl-L-Ala-D-gamma-Glu-L-Lys-D-Ala-D-Ala)-diphospho- undecaprenol + UDP-N-acetylglucosamine <-> Undecaprenyl-diphospho-N-acetylmuramoyl-(N-acetylglucosamine)-L-alanyl-gamma-D-glutamyl-L-lysyl-D-alanyl-D-alanine + UDP in the cytosol. Udp-N-Acetyl-D-Glucosamine:N-Acetyl-Alpha-D-Muramyl(Oyl-L-Ala-Gamma-D-Glu-L-Lys-D-Ala-D-Ala)-Diphosphoundecaprenol 4-Beta-N-Acetylglucosaminlytransferase (EC 2.4.1.227), encoded by lxy:O159_16300 or hpy:HP1155.